AGORA2 Campylobacter jejuni subsp jejuni LMG 23223: genome-scale metabolic model of Campylobacter jejuni subsp jejuni LMG 23223 (version 2.01)
AGORA2 reconstructs the metabolism of human-associated microbes: drafts from KBase/ModelSEED refined with the DEMETER pipeline (Heinken et al. 2023, PMID 36658342).

The model has 1373 reactions, 1369 metabolites and 664 genes. Metabolites by compartment: cytosol 1139, extracellular space 115, periplasm 115.

Subsystems (reactions, genes):
- Transport, periplasmatic: 222, 0
- Glycerophospholipid metabolism: 135, 35
- Exchange/demand reaction: 130, 103
- Fatty acid synthesis: 100, 7
- Nucleotide interconversion: 54, 31
- Lipopolysaccharide biosynthesis: 30, 19
- Folate metabolism: 29, 23
- Arginine and proline metabolism: 26, 28
- Valine, leucine, and isoleucine metabolism: 26, 15
- Cell wall biosynthesis: 25, 28
- Xenobiotics metabolism: 25, 18
- Reactions with no subsystem: 20, 7
- Glycolysis/gluconeogenesis: 19, 19
- Citric acid cycle: 18, 18
- Peptide metabolism: 18, 3
- Methionine and cysteine metabolism: 17, 18
- Ubiquinone and other terpenoid-quinone biosynthesis: 16, 8
- Biotin metabolism: 15, 6
- Lysine metabolism: 15, 21
- Pyruvate metabolism: 15, 19
- Glycine, serine, alanine, and threonine metabolism: 15, 17
- Histidine metabolism: 15, 13
- Vitamin B6 metabolism: 14, 13
- Tryptophan metabolism: 13, 16
- CoA synthesis: 12, 9
- Terpenoid backbone biosynthesis: 12, 10
- Flavonoid, isoflavonoid, and polyphenol metabolism: 12, 6
- NAD metabolism: 12, 11
- Purine catabolism: 11, 7
- Miscellaneous: 11, 14
- Purine synthesis: 11, 13
- Vitamin B2 metabolism: 11, 9
- Phenylalanine metabolism: 11, 12
- Fructose and mannose metabolism: 11, 10
- Vitamin B12 metabolism: 10, 1
- Aminosugar metabolism: 10, 13
- Thiamine metabolism: 10, 14
- Alanine and aspartate metabolism: 10, 13
- Glutamate metabolism: 10, 12
- Pyrimidine catabolism: 9, 6
- Pentose phosphate pathway: 9, 11
- Pyrimidine synthesis: 9, 12
- Urea cycle: 8, 7
- Heme synthesis: 8, 7
- Glyoxylate and dicarboxylate metabolism: 8, 9
- Beta-alanine metabolism: 7, 8
- Propanoate metabolism: 7, 11
- Tyrosine metabolism: 7, 10
- Sulfur metabolism: 7, 7
- Nucleotide sugar metabolism: 7, 8
- Pentose and glucuronate interconversions: 6, 7
- N-glycan degradation: 5, 3
- Glutathione metabolism: 5, 4
- Drug metabolism: 5, 2
- Inositol phosphate metabolism: 5, 6
- Aminobenzoate degradation: 4, 4
- Others: 4, 4
- Phenylpropanoid biosynthesis: 4, 2
- Cholesterol metabolism: 4, 2
- O-glycan degradation: 4, 1
- Vitamin A metabolism: 4, 5
- Zeatin biosynthesis: 3, 3
- Galactose metabolism: 3, 9
- Bile acid metabolism: 3, 1
- Tetrahydrobiopterin metabolism: 3, 3
- Methane metabolism: 3, 2
- Histone phosphorylation: 3, 4
- ROS detoxification: 3, 9
- Unassigned: 3, 2
- Benzoate degradation: 2, 3
- Fatty acid oxidation: 2, 5
- Nucleotide salvage pathway: 2, 4
- Atrazine degradation: 2, 2
- Squalene and cholesterol synthesis: 2, 3
- tRNA Charging: 2, 3
- Geraniol degradation: 2, 3
- Taurine and hypotaurine metabolism: 2, 4
- Limonene and pinene degradation: 2, 2
- Neomycin, kanamycin and gentamicin biosynthesis: 2, 0
- Ascorbate and aldarate metabolism: 1, 2
- Butanoate metabolism: 1, 1
- Steroid metabolism: 1, 1
- Transport, extracellular: 1, 0
- C5-branched dibasic acid metabolism: 1, 2
- Toluene degradation: 1, 1
- Nitrogen metabolism: 1, 0
- N-glycan metabolism: 1, 0
- Nicotine degradation: 1, 1
- Naphthalene degradation: 1, 1
- Cyanoamino acid metabolism: 1, 2
- Oxidative phosphorylation: 1, 2
- Carbon fixation in photosynthetic organisms: 1, 1
- Starch and sucrose metabolism: 1, 3
- Isoquinoline alkaloid biosynthesis: 1, 1
- Selenoamino acid metabolism: 1, 1
- Bile acid synthesis: 1, 2